Path2Models BMID000000142749: Starch and sucrose metabolism
Organism: Aciduliprofundum sp. (strain MAR08-339)
6 reactions and 6 genes.
The model assigns no subsystems; reactions are grouped by the KEGG pathway of their KEGG reaction, so a group may be only a fragment of its pathway. Arrows are two-way because the pipeline did not curate directions.

1. alpha-D-Glucose 6-phosphate ketol-isomerase, EC 5.3.1.9
   beta-D-fructofuranose 6-phosphate(2-) <=> alpha-D-glucose 6-phosphate(2-)  (intracellular)
   Genes: ACIM339_RS02195

2. alpha-D-Glucose 1-phosphate 1,6-phosphomutase, EC 5.4.2.10, 5.4.2.2, 5.4.2.5, 5.4.2.6, 5.4.2.8
   alpha-D-glucose 6-phosphate(2-) <=> alpha-D-glucose 1-phosphate(2-)  (intracellular)
   Genes: ACIM339_RS04180 or glmM

3. ATP:alpha-D-glucose 6-phosphotransferase, EC 2.7.1.1, 2.7.1.2
   H(+) + alpha-D-glucose 6-phosphate(2-) + ADP <=> ATP + alpha-D-glucose  (intracellular)
   Genes: ACIM339_RS02485

4. alpha-D-Glucose 6-phosphate phosphohydrolase, EC 3.1.3.9
   H2O + alpha-D-glucose 6-phosphate(2-) <=> phosphate + alpha-D-glucose  (intracellular)
   Genes: ACIM339_RS02485

5. 1,4-(1,3;1,4)-beta-D-Glucan 4-glucanohydrolase, EC 3.2.1.4, 3.2.1.91
   H2O + Cellulose <=> cellobiose + Cellulose  (intracellular)
   Genes: ACIM339_RS06215

6. UDP-glucose:glycogen 4-alpha-D-glucosyltransferase, EC 2.4.1.12
   UDP + Cellulose <=> UDP-D-glucose(2-) + Cellulose  (intracellular)
   Genes: ACIM339_RS06570